Reactions with no subsystem in an organism or community that the file does not name
Subsystem of lane821s003036_shovill (franciscozorrilla/soil_auxo), a genome-scale metabolic model of an organism or community that the file does not name. It holds 7 reactions and 1 gene.

1. Cysteine lyase (nadph)
   L-Cysteine + H+ + NADPH -> L-Alanine + Hydrogen sulfide + NADP+  (cytosol)
   Genes: contig00003_663

2. Biomass reaction
   0.000223 10-Formyltetrahydrofolate + 0.513689 L-Alanine + 0.000223 S-Adenosyl-L-methionine + 0.295792 L-Arginine + 0.241055 L-Asparagine + 0.241055 L-Aspartate + 54.1248 ATP + 0.005205 Calcium + 0.005205 Chloride + 0.000576 CoA + 0.0001 Co2+ + 0.133508 CTP + 0.000709 Copper + 0.09158 L-Cysteine + 0.026166 DATP + 0.027017 DCTP + 0.027017 DGTP + 0.026166 DTTP + 0.000223 FAD + 0.006715 Fe2+ + 0.007808 Iron (Fe3+) + 0.26316 L-Glutamine + 0.26316 L-Glutamate + 0.612638 Glycine + 0.215096 GTP + 48.6015 H2O + 0.094738 L-Histidine + 0.290529 L-Isoleucine + 0.195193 Potassium + 0.450531 L-Leucine + 0.343161 L-Lysine + 0.153686 L-Methionine + 0.008675 Magnesium + 0.000223 5,10-Methylenetetrahydrofolate + 0.000691 Manganese + 0.0001 Menaquinol 8 + 0.001831 NAD+ + 0.000447 NADP+ + 0.185265 L-Phenylalanine + 0.221055 L-Proline + 0.000223 Pyridoxal 5'-phosphate + 0.000223 Riboflavin C17H20N4O6 + 0.215792 L-Serine + 0.004338 Sulfate + 0.000223 5,6,7,8-Tetrahydrofolate + 0.000223 Thiamine diphosphate + 0.253687 L-Threonine + 0.056843 L-Tryptophan + 0.137896 L-Tyrosine + 0.1 Undecaprenyl-diphospho-N-acetylmuramoyl-(N-acetylglucosamine)-L-ala-D-glu-meso-2,6-diaminopimeloyl-D-ala-D-ala + 0.144104 UTP + 0.423162 L-Valine + 0.000341 Zinc -> 53.95 ADP + 53.95 H+ + 53.9457 Phosphate + 0.773903 Diphosphate  (cytosol)

3. 1 4 dihydroxy 2 naphthoate octaprenyltransferase
   1,4-Dihydroxy-2-naphthoate + NAD+ + All-trans-Octaprenyl diphosphate -> 2-Demethylmenaquinone 8 + CO2 + NADH + Diphosphate  (cytosol)

4. Glutaredoxin reductase, EC 1.8.4.2
   Glutaredoxin (oxidized) + 2 Reduced glutathione -> Glutaredoxin (reduced) + Oxidized glutathione  (cytosol)

5. MTAM_1
   5-Formyltetrahydrofolate + H+ <-> H2O + 5,10-Methenyltetrahydrofolate  (cytosol)

6. Phenylacetate---CoA ligase
   ATP + CoA + Phenylacetic acid -> AMP + Phenylacetyl-CoA + Diphosphate  (cytosol)

7. Acetyl diaminopimelate deacetylase
   N6 Acetyl LL 2 6 diaminoheptanedioate + H2O + H+ -> LL-2,6-Diaminoheptanedioate + Acetate  (cytosol)